One subsystem of Lactobacillus brevis subsp gravesensis ATCC 27305 (princebaban11-AxcGod/Cognibiota_Insilico), a genome-scale metabolic model of Levilactobacillus brevis: 72 reactions and 10 genes.
The model file names no subsystems; reactions are grouped by the subsystem or pathway that their identifiers have in BiGG, VMH, KEGG or MetaCyc, so a group may be only a fragment of its pathway.

reaction | equation | compartment | EC | gene rule | PMID
2-methylpropionyl-ACPmalonyl-[acyl-carrier-protein] C-acyltransferase (decarboxylating) | 2-methylpropionyl-ACP,isobutyryl-ACP + H+ + Malonyl-[acyl-carrier protein] → 4-methyl-3-oxo-pentanoyl-ACP + Acyl carrier protein + CO2 | cytosol | - | 525310.3.peg.1854 and 525310.3.peg.1858 | -
4-methyl-3-oxo-pentanoyl-ACPNADP+ oxidoreductase | 4-methyl-3-oxo-pentanoyl-ACP + H+ + NADPH ⇌ 4-methyl-3-hydroxy-pentanoyl-ACP + NADP+ | cytosol | - | 525310.3.peg.1047 or 525310.3.peg.1514 or 525310.3.peg.1857 or 525310.3.peg.458 or 525310.3.peg.629 | -
4-methyl-3-hydroxy-pentanoyl-ACP hydro-lyase | 4-methyl-3-hydroxy-pentanoyl-ACP → 4-methyl-trans-pent-2-enoyl-ACP + H2O | cytosol | - | 525310.3.peg.1852 or 525310.3.peg.1860 | -
4-methyl-trans-pent-2-enoyl-ACPNAD+ oxidoreductase (A-specific) | 4-methyl-trans-pent-2-enoyl-ACP + H+ + NADH → 4-methyl-pentanoyl-ACP + NAD+ | cytosol | - | 525310.3.peg.1864 | -
4-methyl-pentanoyl-ACPmalonyl-[acyl-carrier-protein] C-acyltransferase (decarboxylating) | 4-methyl-pentanoyl-ACP + H+ + Malonyl-[acyl-carrier protein] → 6-methyl-3-oxo-heptanoyl-ACP + Acyl carrier protein + CO2 | cytosol | - | 525310.3.peg.1854 and 525310.3.peg.1858 | -
6-methyl-3-oxo-heptanoyl-ACPNADP+ oxidoreductase | 6-methyl-3-oxo-heptanoyl-ACP + H+ + NADPH ⇌ 6-methyl-3-hydroxy-heptanoyl-ACP + NADP+ | cytosol | - | 525310.3.peg.1047 or 525310.3.peg.1514 or 525310.3.peg.1857 or 525310.3.peg.458 or 525310.3.peg.629 | -
6-methyl-3-hydroxy-heptanoyl-ACP hydro-lyase | 6-methyl-3-hydroxy-heptanoyl-ACP → 6-methyl-trans-hept-2-enoyl-ACP + H2O | cytosol | - | 525310.3.peg.1852 or 525310.3.peg.1860 | -
6-methyl-trans-hept-2-enoyl-ACPNAD+ oxidoreductase (A-specific) | 6-methyl-trans-hept-2-enoyl-ACP + H+ + NADH → 6-methyl-heptanoyl-ACP + NAD+ | cytosol | - | 525310.3.peg.1864 | -
6-methyl-heptanoyl-ACPmalonyl-[acyl-carrier-protein] C-acyltransferase (decarboxylating) | 6-methyl-heptanoyl-ACP + H+ + Malonyl-[acyl-carrier protein] → 8-methyl-3-oxo-nonanoyl-ACP + Acyl carrier protein + CO2 | cytosol | - | 525310.3.peg.1854 and 525310.3.peg.1858 | -
8-methyl-3-oxo-nonanoyl-ACPNADP+ oxidoreductase | 8-methyl-3-oxo-nonanoyl-ACP + H+ + NADPH ⇌ 8-methyl-3-hydroxy-nonanoyl-ACP + NADP+ | cytosol | - | 525310.3.peg.1047 or 525310.3.peg.1514 or 525310.3.peg.1857 or 525310.3.peg.458 or 525310.3.peg.629 | -
8-methyl-3-hydroxy-nonanoyl-ACP hydro-lyase | 8-methyl-3-hydroxy-nonanoyl-ACP → 8-methyl-trans-non-2-enoyl-ACP + H2O | cytosol | - | 525310.3.peg.1852 or 525310.3.peg.1860 | -
8-methyl-trans-non-2-enoyl-ACPNAD+ oxidoreductase (A-specific) | 8-methyl-trans-non-2-enoyl-ACP + H+ + NADH → 8-methyl-nonanoyl-ACP + NAD+ | cytosol | - | 525310.3.peg.1864 | -
8-methyl-nonanoyl-ACPmalonyl-[acyl-carrier-protein] C-acyltransferase (decarboxylating) | 8-methyl-nonanoyl-ACP + H+ + Malonyl-[acyl-carrier protein] → 10-methyl-3-oxo-undecanoyl-ACP + Acyl carrier protein + CO2 | cytosol | - | 525310.3.peg.1854 and 525310.3.peg.1858 | -
10-methyl-3-oxo-undecanoyl-ACPNADP+ oxidoreductase | 10-methyl-3-oxo-undecanoyl-ACP + H+ + NADPH ⇌ 10-methyl-3-hydroxy-undecanoyl-ACP + NADP+ | cytosol | - | 525310.3.peg.1047 or 525310.3.peg.1514 or 525310.3.peg.1857 or 525310.3.peg.458 or 525310.3.peg.629 | -
10-methyl-3-hydroxy-undecanoyl-ACP hydro-lyase | 10-methyl-3-hydroxy-undecanoyl-ACP → 10-methyl-trans-undec-2-enoyl-ACP + H2O | cytosol | - | 525310.3.peg.1852 or 525310.3.peg.1860 | -
10-methyl-trans-undec-2-enoyl-ACPNAD+ oxidoreductase (A-specific) | 10-methyl-trans-undec-2-enoyl-ACP + H+ + NADH → 10-methyl-undecanoyl-ACP + NAD+ | cytosol | - | 525310.3.peg.1864 | -
10-methyl-undecanoyl-ACPmalonyl-[acyl-carrier-protein] C-acyltransferase (decarboxylating) | 10-methyl-undecanoyl-ACP + H+ + Malonyl-[acyl-carrier protein] → 12-methyl-3-oxo-tridecanoyl-ACP + Acyl carrier protein + CO2 | cytosol | - | 525310.3.peg.1854 and 525310.3.peg.1858 | -
12-methyl-3-oxo-tridecanoyl-ACPNADP+ oxidoreductase | 12-methyl-3-oxo-tridecanoyl-ACP + H+ + NADPH ⇌ 12-methyl-3-hydroxy-tridecanoyl-ACP + NADP+ | cytosol | - | 525310.3.peg.1047 or 525310.3.peg.1514 or 525310.3.peg.1857 or 525310.3.peg.458 or 525310.3.peg.629 | -
12-methyl-3-hydroxy-tridecanoyl-ACP hydro-lyase | 12-methyl-3-hydroxy-tridecanoyl-ACP → 12-methyl-trans-tridec-2-enoyl-ACP + H2O | cytosol | - | 525310.3.peg.1852 or 525310.3.peg.1860 | -
12-methyl-trans-tridec-2-enoyl-ACPNAD+ oxidoreductase (A-specific) | 12-methyl-trans-tridec-2-enoyl-ACP + H+ + NADH → 12-methyl-tridecanoyl-ACP + NAD+ | cytosol | - | 525310.3.peg.1864 | -
12-methyl-tridecanoyl-ACPmalonyl-[acyl-carrier-protein] C-acyltransferase (decarboxylating) | 12-methyl-tridecanoyl-ACP + H+ + Malonyl-[acyl-carrier protein] → 14-methyl-3-oxo-pentadecanoyl-ACP + Acyl carrier protein + CO2 | cytosol | - | 525310.3.peg.1854 and 525310.3.peg.1858 | -
14-methyl-3-oxo-pentadecanoyl-ACPNADP+ oxidoreductase | 14-methyl-3-oxo-pentadecanoyl-ACP + H+ + NADPH ⇌ 14-methyl-3-hydroxy-pentadecanoyl-ACP + NADP+ | cytosol | - | 525310.3.peg.1047 or 525310.3.peg.1514 or 525310.3.peg.1857 or 525310.3.peg.458 or 525310.3.peg.629 | -
14-methyl-3-hydroxy-pentadecanoyl-ACP hydro-lyase | 14-methyl-3-hydroxy-pentadecanoyl-ACP → 14-methyl-trans-pentadec-2-enoyl-ACP + H2O | cytosol | - | 525310.3.peg.1852 or 525310.3.peg.1860 | -
14-methyl-trans-pentadec-2-enoyl-ACPNAD+ oxidoreductase (A-specific) | 14-methyl-trans-pentadec-2-enoyl-ACP + H+ + NADH → 14-methyl-pentadecanoyl-ACP + NAD+ | cytosol | - | 525310.3.peg.1864 | -
3-methylbutanoyl-ACPmalonyl-[acyl-carrier-protein] C-acyltransferase (decarboxylating) | 3-methylbutanoyl-ACP,isovaleryl-ACP + H+ + Malonyl-[acyl-carrier protein] → 5-methyl-3-oxo-hexanoyl-ACP + Acyl carrier protein + CO2 | cytosol | - | 525310.3.peg.1854 and 525310.3.peg.1858 | -
5-methyl-3-oxo-hexanoyl-ACPNADP+ oxidoreductase | 5-methyl-3-oxo-hexanoyl-ACP + H+ + NADPH ⇌ 5-methyl-3-hydroxy-hexanoyl-ACP + NADP+ | cytosol | - | 525310.3.peg.1047 or 525310.3.peg.1514 or 525310.3.peg.1857 or 525310.3.peg.458 or 525310.3.peg.629 | -
5-methyl-3-hydroxy-hexanoyl-ACP hydro-lyase | 5-methyl-3-hydroxy-hexanoyl-ACP → 5-methyl-trans-hex-2-enoyl-ACP + H2O | cytosol | - | 525310.3.peg.1852 or 525310.3.peg.1860 | -
5-methyl-trans-hex-2-enoyl-ACPNAD+ oxidoreductase (A-specific) | 5-methyl-trans-hex-2-enoyl-ACP + H+ + NADH → 5-methyl-hexanoyl-ACP + NAD+ | cytosol | - | 525310.3.peg.1864 | -
5-methyl-hexanoyl-ACPmalonyl-[acyl-carrier-protein] C-acyltransferase (decarboxylating) | 5-methyl-hexanoyl-ACP + H+ + Malonyl-[acyl-carrier protein] → 7-methyl-3-oxo-octanoyl-ACP + Acyl carrier protein + CO2 | cytosol | - | 525310.3.peg.1854 and 525310.3.peg.1858 | -
7-methyl-3-oxo-octanoyl-ACPNADP+ oxidoreductase | 7-methyl-3-oxo-octanoyl-ACP + H+ + NADPH ⇌ 7-methyl-3-hydroxy-octanoyl-ACP + NADP+ | cytosol | - | 525310.3.peg.1047 or 525310.3.peg.1514 or 525310.3.peg.1857 or 525310.3.peg.458 or 525310.3.peg.629 | -
7-methyl-3-hydroxy-octanoyl-ACP hydro-lyase | 7-methyl-3-hydroxy-octanoyl-ACP → 7-methyl-trans-oct-2-enoyl-ACP + H2O | cytosol | - | 525310.3.peg.1852 or 525310.3.peg.1860 | -
7-methyl-trans-oct-2-enoyl-ACPNAD+ oxidoreductase (A-specific) | 7-methyl-trans-oct-2-enoyl-ACP + H+ + NADH → 7-methyl-octanoyl-ACP + NAD+ | cytosol | - | 525310.3.peg.1864 | -
7-methyl-octanoyl-ACPmalonyl-[acyl-carrier-protein] C-acyltransferase (decarboxylating) | 7-methyl-octanoyl-ACP + H+ + Malonyl-[acyl-carrier protein] → 9-methyl-3-oxo-decanoyl-ACP + Acyl carrier protein + CO2 | cytosol | - | 525310.3.peg.1854 and 525310.3.peg.1858 | -
9-methyl-3-oxo-decanoyl-ACPNADP+ oxidoreductase | 9-methyl-3-oxo-decanoyl-ACP + H+ + NADPH ⇌ 9-methyl-3-hydroxy-decanoyl-ACP + NADP+ | cytosol | - | 525310.3.peg.1047 or 525310.3.peg.1514 or 525310.3.peg.1857 or 525310.3.peg.458 or 525310.3.peg.629 | -
9-methyl-3-hydroxy-decanoyl-ACP hydro-lyase | 9-methyl-3-hydroxy-decanoyl-ACP → 9-methyl-trans-dec-2-enoyl-ACP + H2O | cytosol | - | 525310.3.peg.1852 or 525310.3.peg.1860 | -
9-methyl-trans-dec-2-enoyl-ACPNAD+ oxidoreductase (A-specific) | 9-methyl-trans-dec-2-enoyl-ACP + H+ + NADH → 9-methyl-decanoyl-ACP + NAD+ | cytosol | - | 525310.3.peg.1864 | -
9-methyl-decanoyl-ACPmalonyl-[acyl-carrier-protein] C-acyltransferase (decarboxylating) | 9-methyl-decanoyl-ACP + H+ + Malonyl-[acyl-carrier protein] → 11-methyl-3-oxo-dodecanoyl-ACP + Acyl carrier protein + CO2 | cytosol | - | 525310.3.peg.1854 and 525310.3.peg.1858 | -
11-methyl-3-oxo-dodecanoyl-ACPNADP+ oxidoreductase | 11-methyl-3-oxo-dodecanoyl-ACP + H+ + NADPH ⇌ 11-methyl-3-hydroxy-dodecanoyl-ACP + NADP+ | cytosol | - | 525310.3.peg.1047 or 525310.3.peg.1514 or 525310.3.peg.1857 or 525310.3.peg.458 or 525310.3.peg.629 | -
11-methyl-3-hydroxy-dodecanoyl-ACP hydro-lyase | 11-methyl-3-hydroxy-dodecanoyl-ACP → 11-methyl-trans-dodec-2-enoyl-ACP + H2O | cytosol | - | 525310.3.peg.1852 or 525310.3.peg.1860 | -
11-methyl-trans-dodec-2-enoyl-ACPNAD+ oxidoreductase (A-specific) | 11-methyl-trans-dodec-2-enoyl-ACP + H+ + NADH → 11-methyl-dodecanoyl-ACP + NAD+ | cytosol | - | 525310.3.peg.1864 | -
11-methyl-dodecanoyl-ACPmalonyl-[acyl-carrier-protein] C-acyltransferase (decarboxylating) | 11-methyl-dodecanoyl-ACP + H+ + Malonyl-[acyl-carrier protein] → 13-methyl-3-oxo-tetra-decanoyl-ACP + Acyl carrier protein + CO2 | cytosol | - | 525310.3.peg.1854 and 525310.3.peg.1858 | -
13-methyl-3-oxo-tetra-decanoyl-ACPNADP+ oxidoreductase | 13-methyl-3-oxo-tetra-decanoyl-ACP + H+ + NADPH ⇌ 13-methyl-3-hydroxy-tetra-decanoyl-ACP + NADP+ | cytosol | - | 525310.3.peg.1047 or 525310.3.peg.1514 or 525310.3.peg.1857 or 525310.3.peg.458 or 525310.3.peg.629 | -
13-methyl-3-hydroxy-tetra-decanoyl-ACP hydro-lyase | 13-methyl-3-hydroxy-tetra-decanoyl-ACP → 13-methyl-trans-tetra-dec-2-enoyl-ACP + H2O | cytosol | - | 525310.3.peg.1852 or 525310.3.peg.1860 | -
13-methyl-trans-tetra-dec-2-enoyl-ACPNAD+ oxidoreductase (A-specific) | 13-methyl-trans-tetra-dec-2-enoyl-ACP + H+ + NADH → 13-methyl-tetra-decanoyl-ACP + NAD+ | cytosol | - | 525310.3.peg.1864 | -
13-methyl-tetra-decanoyl-ACPmalonyl-[acyl-carrier-protein] C-acyltransferase (decarboxylating) | 13-methyl-tetra-decanoyl-ACP + H+ + Malonyl-[acyl-carrier protein] → 15-methyl-3-oxo-hexa-decanoyl-ACP + Acyl carrier protein + CO2 | cytosol | - | 525310.3.peg.1854 and 525310.3.peg.1858 | -
15-methyl-3-oxo-hexa-decanoyl-ACPNADP+ oxidoreductase | 15-methyl-3-oxo-hexa-decanoyl-ACP + H+ + NADPH ⇌ 15-methyl-3-hydroxy-hexa-decanoyl-ACP + NADP+ | cytosol | - | 525310.3.peg.1047 or 525310.3.peg.1514 or 525310.3.peg.1857 or 525310.3.peg.458 or 525310.3.peg.629 | -
15-methyl-3-hydroxy-hexa-decanoyl-ACP hydro-lyase | 15-methyl-3-hydroxy-hexa-decanoyl-ACP → 15-methyl-trans-hexa-dec-2-enoyl-ACP + H2O | cytosol | - | 525310.3.peg.1852 or 525310.3.peg.1860 | -
15-methyl-trans-hexa-dec-2-enoyl-ACPNAD+ oxidoreductase (A-specific) | 15-methyl-trans-hexa-dec-2-enoyl-ACP + H+ + NADH → 15-methyl-hexa-decanoyl-ACP + NAD+ | cytosol | - | 525310.3.peg.1864 | -
4-methyl-3-oxo-hexanoyl-ACPmalonyl-[acyl-carrier-protein] C-acyltransferase (decarboxylating) | 2-methylbutanoyl-ACP,2-methylbutyryl-ACP + H+ + Malonyl-[acyl-carrier protein] → 4-methyl-3-oxo-hexanoyl-ACP + Acyl carrier protein + CO2 | cytosol | - | 525310.3.peg.1854 and 525310.3.peg.1858 | -
4-methyl-3-oxo-hexanoyl-ACPNADP+ oxidoreductase | 4-methyl-3-oxo-hexanoyl-ACP + H+ + NADPH ⇌ 4-methyl-3-hydroxy-hexanoyl-ACP + NADP+ | cytosol | - | 525310.3.peg.1047 or 525310.3.peg.1514 or 525310.3.peg.1857 or 525310.3.peg.458 or 525310.3.peg.629 | -
4-methyl-3-hydroxy-hexanoyl-ACP hydro-lyase | 4-methyl-3-hydroxy-hexanoyl-ACP → 4-methyl-trans-hex-2-enoyl-ACP + H2O | cytosol | - | 525310.3.peg.1852 or 525310.3.peg.1860 | -
4-methyl-trans-hex-2-enoyl-ACPNAD+ oxidoreductase (A-specific) | 4-methyl-trans-hex-2-enoyl-ACP + H+ + NADH → 4-methyl-hexanoyl-ACP + NAD+ | cytosol | - | 525310.3.peg.1864 | -
4-methyl-hexanoyl-ACPmalonyl-[acyl-carrier-protein] C-acyltransferase (decarboxylating) | 4-methyl-hexanoyl-ACP + H+ + Malonyl-[acyl-carrier protein] → 6-methyl-3-oxo-octanoyl-ACP + Acyl carrier protein + CO2 | cytosol | - | 525310.3.peg.1854 and 525310.3.peg.1858 | -
6-methyl-3-oxo-octanoyl-ACPNADP+ oxidoreductase | 6-methyl-3-oxo-octanoyl-ACP + H+ + NADPH ⇌ 6-methyl-3-hydroxy-octanoyl-ACP + NADP+ | cytosol | - | 525310.3.peg.1047 or 525310.3.peg.1514 or 525310.3.peg.1857 or 525310.3.peg.458 or 525310.3.peg.629 | -
6-methyl-3-hydroxy-octanoyl-ACP hydro-lyase | 6-methyl-3-hydroxy-octanoyl-ACP → 6-methyl-trans-oct-2-enoyl-ACP + H2O | cytosol | - | 525310.3.peg.1852 or 525310.3.peg.1860 | -
6-methyl-trans-oct-2-enoyl-ACPNAD+ oxidoreductase (A-specific) | 6-methyl-trans-oct-2-enoyl-ACP + H+ + NADH → 6-methyl-octanoyl-ACP + NAD+ | cytosol | - | 525310.3.peg.1864 | -
6-methyl-octanoyl-ACPmalonyl-[acyl-carrier-protein] C-acyltransferase (decarboxylating) | 6-methyl-octanoyl-ACP + H+ + Malonyl-[acyl-carrier protein] → 8-methyl-3-oxo-decanoyl-ACP + Acyl carrier protein + CO2 | cytosol | - | 525310.3.peg.1854 and 525310.3.peg.1858 | -
8-methyl-3-oxo-decanoyl-ACPNADP+ oxidoreductase | 8-methyl-3-oxo-decanoyl-ACP + H+ + NADPH ⇌ 8-methyl-3-hydroxy-decanoyl-ACP + NADP+ | cytosol | - | 525310.3.peg.1047 or 525310.3.peg.1514 or 525310.3.peg.1857 or 525310.3.peg.458 or 525310.3.peg.629 | -
8-methyl-3-hydroxy-decanoyl-ACP hydro-lyase | 8-methyl-3-hydroxy-decanoyl-ACP → 8-methyl-trans-dec-2-enoyl-ACP + H2O | cytosol | - | 525310.3.peg.1852 or 525310.3.peg.1860 | -
8-methyl-trans-dec-2-enoyl-ACPNAD+ oxidoreductase (A-specific) | 8-methyl-trans-dec-2-enoyl-ACP + H+ + NADH → 8-methyl-decanoyl-ACP + NAD+ | cytosol | - | 525310.3.peg.1864 | -
8-methyl-decanoyl-ACPmalonyl-[acyl-carrier-protein] C-acyltransferase (decarboxylating) | 8-methyl-decanoyl-ACP + H+ + Malonyl-[acyl-carrier protein] → 10-methyl-3-oxo-dodecanoyl-ACP + Acyl carrier protein + CO2 | cytosol | - | 525310.3.peg.1854 and 525310.3.peg.1858 | -
10-methyl-3-oxo-dodecanoyl-ACPNADP+ oxidoreductase | 10-methyl-3-oxo-dodecanoyl-ACP + H+ + NADPH ⇌ 10-methyl-3-hydroxy-dodecanoyl-ACP + NADP+ | cytosol | - | 525310.3.peg.1047 or 525310.3.peg.1514 or 525310.3.peg.1857 or 525310.3.peg.458 or 525310.3.peg.629 | -
10-methyl-3-hydroxy-dodecanoyl-ACP hydro-lyase | 10-methyl-3-hydroxy-dodecanoyl-ACP → 10-methyl-trans-dodec-2-enoyl-ACP + H2O | cytosol | - | 525310.3.peg.1852 or 525310.3.peg.1860 | -
10-methyl-trans-dodec-2-enoyl-ACPNAD+ oxidoreductase (A-specific) | 10-methyl-trans-dodec-2-enoyl-ACP + H+ + NADH → 10-methyl-dodecanoyl-ACP + NAD+ | cytosol | - | 525310.3.peg.1864 | -
10-methyl-dodecanoyl-ACPmalonyl-[acyl-carrier-protein] C-acyltransferase (decarboxylating) | 10-methyl-dodecanoyl-ACP + H+ + Malonyl-[acyl-carrier protein] → 12-methyl-3-oxo-tetra-decanoyl-ACP + Acyl carrier protein + CO2 | cytosol | - | 525310.3.peg.1854 and 525310.3.peg.1858 | -
12-methyl-3-oxo-tetra-decanoyl-ACPNADP+ oxidoreductase | 12-methyl-3-oxo-tetra-decanoyl-ACP + H+ + NADPH ⇌ 12-methyl-3-hydroxy-tetra-decanoyl-ACP + NADP+ | cytosol | - | 525310.3.peg.1047 or 525310.3.peg.1514 or 525310.3.peg.1857 or 525310.3.peg.458 or 525310.3.peg.629 | -
12-methyl-3-hydroxy-tetra-decanoyl-ACP hydro-lyase | 12-methyl-3-hydroxy-tetra-decanoyl-ACP → 12-methyl-trans-tetra-dec-2-enoyl-ACP + H2O | cytosol | - | 525310.3.peg.1852 or 525310.3.peg.1860 | -
12-methyl-trans-tetra-dec-2-enoyl-ACPNAD+ oxidoreductase (A-specific) | 12-methyl-trans-tetra-dec-2-enoyl-ACP + H+ + NADH → 12-methyl-tetra-decanoyl-ACP + NAD+ | cytosol | - | 525310.3.peg.1864 | -
12-methyl-tetra-decanoyl-ACPmalonyl-[acyl-carrier-protein] C-acyltransferase (decarboxylating) | 12-methyl-tetra-decanoyl-ACP + H+ + Malonyl-[acyl-carrier protein] → 14-methyl-3-oxo-hexa-decanoyl-ACP + Acyl carrier protein + CO2 | cytosol | - | 525310.3.peg.1854 and 525310.3.peg.1858 | -
14-methyl-3-oxo-hexa-decanoyl-ACPNADP+ oxidoreductase | 14-methyl-3-oxo-hexa-decanoyl-ACP + H+ + NADPH ⇌ 14-methyl-3-hydroxy-hexa-decanoyl-ACP + NADP+ | cytosol | - | 525310.3.peg.1047 or 525310.3.peg.1514 or 525310.3.peg.1857 or 525310.3.peg.458 or 525310.3.peg.629 | -
14-methyl-3-hydroxy-hexa-decanoyl-ACP hydro-lyase | 14-methyl-3-hydroxy-hexa-decanoyl-ACP → 14-methyl-trans-hexa-dec-2-enoyl-ACP + H2O | cytosol | - | 525310.3.peg.1852 or 525310.3.peg.1860 | -
14-methyl-trans-hexa-dec-2-enoyl-ACPNAD+ oxidoreductase (A-specific) | 14-methyl-trans-hexa-dec-2-enoyl-ACP + H+ + NADH → 14-methyl-hexa-decanoyl-ACP + NAD+ | cytosol | - | 525310.3.peg.1864 | -

Genes: 525310.3.peg.1864, 525310.3.peg.1852, 525310.3.peg.1860, 525310.3.peg.1047, 525310.3.peg.1514, 525310.3.peg.1857, 525310.3.peg.458, 525310.3.peg.629, 525310.3.peg.1854, 525310.3.peg.1858

Subsystem: Fatty acid synthesis